One subsystem of Lreu_LR10 (Lactobacillus_reuteri_MM41A_GEM), a genome-scale metabolic model of Limosilactobacillus reuteri: 7 reactions and 5 genes.
The model file names no subsystems; reactions are grouped by the subsystem or pathway that their identifiers have in BiGG, VMH, KEGG or MetaCyc, so a group may be only a fragment of its pathway.

reaction | equation | compartment | EC | gene rule | PMID
Hydroxymethylglutaryl CoA reductase | Coenzyme A + R Mevalonate + 2 Nicotinamide adenine dinucleotide phosphate ⇌ 2 H+ + Hydroxymethylglutaryl CoA + 2 Nicotinamide adenine dinucleotide phosphate - reduced | cytosol | 1.1.1.34 | DKZ22_04430 or DKZ22_10015 | -
Mevalonate kinase  atp | ATP + R Mevalonate → R 5 Phosphomevalonate + ADP + H+ | cytosol | 2.7.1.36 | DKZ22_04020 | -
phosphomevalonate kinase | R 5 Phosphomevalonate + ATP → R 5 Diphosphomevalonate + ADP | cytosol | 2.7.4.2 | DKZ22_04010 | -
Diphosphomevalonate decarboxylase | R 5 Diphosphomevalonate + ATP → ADP + CO2 + Isopentenyl diphosphate + Phosphate | cytosol | 4.1.1.33 | DKZ22_04015 | -
mevalonate kinase (ctp) | CTP + R Mevalonate → R 5 Phosphomevalonate + CDP + H+ | cytosol | 2.7.1.36 | DKZ22_04020 | -
mevalonate kinase (gtp) | GTP + R Mevalonate → R 5 Phosphomevalonate + GDP + H+ | cytosol | 2.7.1.36 | DKZ22_04020 | -
mevalonate kinase (utp) | R Mevalonate + UTP → R 5 Phosphomevalonate + H+ + UDP | cytosol | 2.7.1.36 | DKZ22_04020 | -

Subsystem: Sterol Biosynthesis